One subsystem of Oscillatoria-nigro-viridis (paromita98/RECONSTRUCTION-OF-GENOME-SCALE-METABOLIC-MODEL), a genome-scale metabolic model of an organism or community that the file does not name: 19 reactions and 9 genes.

reaction | equation | compartment | EC | gene rule | PMID
precorrin-6Y:NADP+ oxidoreductase | NADP + Precorrin 6B ⇌ H+ + NADPH + Precorrin 6A | cytosol | 1.3.1.54 | - | -
Precorrin 5 <=> Precorrin 6X | 2 H+ + Acetate + S-Adenosyl-homocysteine + Precorrin 6A → H2O + S-Adenosyl-L-methionine + Precorrin 5 | cytosol | 2.1.1.152 | - | -
S-Adenosyl-L-methionine:uroporphyrin-III C-methyltransferase | 2 S-Adenosyl-L-methionine + UroporphyrinogenIII ⇌ H+ + 2 S-Adenosyl-homocysteine + Precorrin 2 | cytosol | 2.1.1.107 | - | -
S-Adenosyl-L-methionine:precorrin-4 C20-methyltransferase | S-Adenosyl-L-methionine + Precorrin 2 ⇌ H+ + S-Adenosyl-homocysteine + Precorrin 3A | cytosol | 2.1.1.130 | - | -
S-Adenosyl-L-methionine:1-precorrin-6Y C5,15-methyltransferase (C-12-decarboxylating) | 2 S-Adenosyl-L-methionine + Precorrin 6B ⇌ 2 H+ + CO2 + 2 S-Adenosyl-homocysteine + Precorrin 8 | cytosol | 2.1.1.132 | NC_019729_1_5645015_5646202 | -
S-Adenosyl-L-methionine:precorrin-3B C17-methyltransferase | S-Adenosyl-L-methionine + Precorrin 3B ⇌ 2 H+ + S-Adenosyl-homocysteine + Precorrin 4 | cytosol | 2.1.1.131 | NC_019729_1_4925204_4925950 | -
S-adenosyl-L-methionine:precorrin-4 C11 methyltransferase | S-Adenosyl-L-methionine + Precorrin 4 ⇌ H+ + S-Adenosyl-homocysteine + Precorrin 5 | cytosol | 2.1.1.133 | - | -
precorrin-3B C17-methyltransferase | S-Adenosyl-L-methionine + Cobalt-precorrin 3 ⇌ S-Adenosyl-homocysteine + Cobalt-precorrin 4 | cytosol | 2.1.1.131 | NC_019729_1_4925204_4925950 | -
precorrin-6Y C5,15-methyltransferase (decarboxylating) | 2 S-Adenosyl-L-methionine + Cobalt-precorrin 6B ⇌ H+ + CO2 + 2 S-Adenosyl-homocysteine + Cobalt-precorrin 8 | cytosol | 2.1.1.132 | NC_019729_1_5645015_5646202 | -
S-adenosyl-L-methionine:uroporphyrinogen-III C-methyltransferase | S-Adenosyl-L-methionine + UroporphyrinogenIII ⇌ H+ + S-Adenosyl-homocysteine + Precorrin 1 | cytosol | 2.1.1.107 | - | -
S-adenosyl-L-methionine:precorrin-1 C-methyltransferase | S-Adenosyl-L-methionine + Precorrin 1 ⇌ S-Adenosyl-homocysteine + Precorrin 2 | cytosol | 2.1.1.107 | - | -
precorrin-8X methylmutase | Cobalt-precorrin 8 → Cobyrinate | cytosol | 5.4.99.61, 5.4.1.2 | NC_019729_1_2736650_2737207 | -
cobalt-precorrin-4 methyltransferase | S-Adenosyl-L-methionine + Cobalt-precorrin 4 → H+ + S-Adenosyl-homocysteine + Cobalt-precorrin 5 | cytosol | 2.1.1.133 | - | -
Precorrin 8X 11,12-methylmutase | 3 H+ + Precorrin 8 ⇌ Hydrogenobyrinate | cytosol | 5.4.99.61, 5.4.1.2 | NC_019729_1_2736650_2737207 | -
rxn06887 | 2 H2O + 2 ATP + 2 L-Glutamine + Hydrogenobyrinate → 2 Phosphate + 2 H+ + 2 ADP + 2 L-Glutamate + Hydrogenobyrinate diamide | cytosol | 6.3.5.9 | NC_019729_1_3291651_3292976 | -
hydrogenobyrinic-acid-a,c-diamide:cobalt cobalt-ligase (ADP-forming) | H2O + ATP + Co2+ + Hydrogenobyrinate diamide ⇌ Phosphate + 5 H+ + ADP + Cob(II)yrinate diamide | cytosol | 6.6.1.2 | (NC_019729_1_2940325_2939420 or NC_019729_1_3378036_3378935) and (NC_019729_1_490686_494591 or NC_019729_1_4923944_4920063 or NC_019729_1_5610455_5614447) | -
precorrin-3A,NADH:oxygen oxidoreductase (20-hydroxylating) | 2 H+ + O2 + NADH + Precorrin 3A → H2O + NAD + Precorrin 3B | cytosol | 1.14.13.83 | - | -
rxn07588 | S-Adenosyl-L-methionine + Cobalt-precorrin 6B → CO2 + S-Adenosyl-homocysteine + Cobalt-precorrin 7 | cytosol | 2.1.1.132 | NC_019729_1_5645015_5646202 | -
precorrin-6A reductase | H+ + NADPH + Cobalt-precorrin 6 ⇌ NADP + Cobalt-precorrin 6B | cytosol | 1.3.1.54 | - | -

Genes: NC_019729_1_5645015_5646202, NC_019729_1_2736650_2737207, NC_019729_1_4925204_4925950, NC_019729_1_2940325_2939420, NC_019729_1_3378036_3378935, NC_019729_1_490686_494591, NC_019729_1_4923944_4920063, NC_019729_1_5610455_5614447, NC_019729_1_3291651_3292976

Subsystem: cob(II)yrinate a,c-diamide biosynthesis II (late cobalt incorporation)